KBase model GCF_000014965.1: Oxidative Phosphorylation
Organism: Syntrophobacter fumaroxidans MPOB
11 reactions and 33 genes.
The model file names no subsystems; reactions are grouped by the subsystem or pathway that their identifiers have in BiGG, VMH, KEGG or MetaCyc, so a group may be only a fragment of its pathway.

1. hydrogenase (ubiquinone-8: 2 protons) (rxn10118_c0), EC 1.18.99.1
   2 H+ [cytosol] + H2 [cytosol] + Ubiquinone-8 [cytosol] → 2 H+ [extracellular space] + Ubiquinol-8 [cytosol]
   Genes: (SFUM_RS09260 and SFUM_RS18260 and SFUM_RS11500 and SFUM_RS20390) or (SFUM_RS15595 and SFUM_RS15805 and SFUM_RS01730)

2. succinate dehyrdogenase (rxn10126_c0)
   FADH2 + Ubiquinone-8 → FAD + H+ + Ubiquinol-8  (cytosol)
   Genes: SFUM_RS00900 and SFUM_RS10345 and SFUM_RS00905 and SFUM_RS10885 and SFUM_RS10350 and SFUM_RS10880

3. quinone reductase (rxn08976_c0), EC 1.6.5.2, 1.6.5.3
   NADH + H+ + 2-Demethylmenaquinone 8 → NAD + 2-Demethylmenaquinol 8  (cytosol)
   Genes: SFUM_RS05135

4. NADH dehydrogenase (demethylmenaquinone-8 & 2.8 protons) (rxn10124_c0), EC 1.6.5.3
   NADH [cytosol] + 3.8 H+ [cytosol] + 2-Demethylmenaquinone 8 [cytosol] ⇌ NAD [cytosol] + 2.8 H+ [extracellular space] + 2-Demethylmenaquinol 8 [cytosol]
   Genes: SFUM_RS01180

5. formate dehydrogenase (quinone-8: 2 protons) (rxn10114_c0), EC 1.2.2.1
   Formate [cytosol] + 3 H+ [cytosol] + Ubiquinone-8 [cytosol] → CO2 [cytosol] + 2 H+ [extracellular space] + Ubiquinol-8 [cytosol]
   Genes: SFUM_RS00200 and SFUM_RS06640 and SFUM_RS09280 and SFUM_RS00195 and SFUM_RS06645 and SFUM_RS00205 and SFUM_RS09285 and SFUM_RS15270 and SFUM_RS18130 and SFUM_RS15275 and SFUM_RS18125

6. Hydrogenase (Demethylmenaquinone-8: 2 protons) (rxn10117_c0), EC 1.18.99.1
   2 H+ [cytosol] + H2 [cytosol] + 2-Demethylmenaquinone 8 [cytosol] → 2 H+ [extracellular space] + 2-Demethylmenaquinol 8 [cytosol]
   Genes: SFUM_RS09260 and SFUM_RS18260 and SFUM_RS11500 and SFUM_RS20390

7. NADH dehydrogenase (menaquinone-8 & 0 protons) (rxn08971_c0), EC 1.6.5.3
   NADH + H+ + Menaquinone 8 → NAD + Menaquinol 8  (cytosol)
   Genes: SFUM_RS05135

8. cytochrome oxidase bd (menaquinol-8: 2 protons) (rxn10806_c0)
   0.5 O2 [cytosol] + 2 H+ [cytosol] + Menaquinol 8 [cytosol] → H2O [cytosol] + 2 H+ [extracellular space] + Menaquinone 8 [cytosol]
   Genes: SFUM_RS02275 or (SFUM_RS15595 and SFUM_RS15805 and SFUM_RS01730) or SFUM_RS21250 or (SFUM_RS15590 and SFUM_RS01725 and SFUM_RS15800)

9. NADH dehydrogenase (menaquinone-8 & 2 protons) (rxn10123_c0), EC 1.6.5.3
   NADH [cytosol] + 3 H+ [cytosol] + Menaquinone 8 [cytosol] → NAD [cytosol] + 2 H+ [extracellular space] + Menaquinol 8 [cytosol]
   Genes: SFUM_RS01180

10. glycerol-3-phosphate dehydrogenase (menaquinone-8) (rxn08557_c0), EC 1.1.99.5
   Glycerol-3-phosphate + Menaquinone 8 → Glycerone-phosphate + Menaquinol 8  (cytosol)
   Genes: SFUM_RS18060 and SFUM_RS18065

11. Hydrogenase (menaquinone8: 2 protons) (rxn10119_c0), EC 1.18.99.1
   2 H+ [cytosol] + H2 [cytosol] + Menaquinone 8 [cytosol] → 2 H+ [extracellular space] + Menaquinol 8 [cytosol]
   Genes: SFUM_RS09260 and SFUM_RS18260 and SFUM_RS20390 and SFUM_RS11500

Genes: SFUM_RS09260, SFUM_RS18260, SFUM_RS11500, SFUM_RS20390, SFUM_RS15595, SFUM_RS15805, SFUM_RS01730, SFUM_RS00900, SFUM_RS10345, SFUM_RS00905, SFUM_RS10885, SFUM_RS10350, SFUM_RS10880, SFUM_RS05135, SFUM_RS01180, SFUM_RS00200, SFUM_RS06640, SFUM_RS09280, SFUM_RS00195, SFUM_RS06645, SFUM_RS00205, SFUM_RS09285, SFUM_RS15270, SFUM_RS18130, SFUM_RS15275, SFUM_RS18125, SFUM_RS18060, SFUM_RS18065, SFUM_RS02275, SFUM_RS21250, SFUM_RS15590, SFUM_RS01725, SFUM_RS15800